Reactions with no subsystem in Rhodococcus erythropolis (strain PR4 / NBRC 100887) (part 2 of 8)
Subsystem of Path2Models BMID000000141990, a genome-scale metabolic model of Rhodococcus erythropolis (strain PR4 / NBRC 100887). It holds 945 reactions and 960 genes.

- AMP + a [lipoyl-carrier protein] N6-lipoyl-L-lysine ⇌ lipoyl-AMP(1-) + lipoylprotein in the intracellular. MNXR63595_i (EC 2.7.7.63), encoded by MetaCyc_GHDE_2710_MONOMER.
- ATP + octanoate + lipoylprotein ⇌ diphosphate(3-) + AMP + a [lipoyl-carrier protein] N6-octanoyl-L-lysine in the intracellular. MNXR63877_i, encoded by MetaCyc_GHDE_2710_MONOMER.
- a [glycine-cleavage complex H protein] N6-octanoyl-L-lysine + lipoylprotein ⇌ a [lipoyl-carrier protein] N6-octanoyl-L-lysine + glycine cleavage system lipoyl carrier in the intracellular. MNXR62756_i (EC 2.3.1.-), no gene assigned.
- 2 5'-deoxyadenosine + 2 L-methionine zwitterion + a [lipoyl-carrier protein] N6-lipoyl-L-lysine ⇌ 2 S-adenosyl-L-methionine + a [lipoyl-carrier protein] N6-octanoyl-L-lysine + 2 hydrogen sulfide in the intracellular. MNXR63990_i (EC 2.8.1.8), encoded by MetaCyc_GHDE_3662_MONOMER.
- an octanoyl-[acp] + lipoylprotein ⇌ a [lipoyl-carrier protein] N6-octanoyl-L-lysine + holo-[acyl-carrier protein] in the intracellular. MNXR63989_i (EC 2.3.1.181), encoded by MetaCyc_GHDE_3661_MONOMER.
- CO(2) + a 3-oxo-myristoyl-[acp] + holo-[acyl-carrier protein] ⇌ a dodecanoyl-[acp] + a malonyl-[acp] in the intracellular. MNXR37884_i (EC 2.3.1.41), no gene assigned.
- a cis,cis-delta13,31-C50:2-[acp] + a malonyl-[acp] ⇌ a cis,cis-delta15,33-3-oxo-C52:2-[acp] + CO(2) + holo-[acyl-carrier protein] in the intracellular. MNXR64016_i (EC 2.3.1.179), encoded by MetaCyc_GHDE_3718_MONOMER.
- H(+) + a cis,cis-delta15,33-3-oxo-C52:2-[acp] + NADPH ⇌ a cis,cis-delta15,33-3-hydroxy C52:2-[acp] + NADP(+) in the intracellular. MNXR64017_i (EC 1.1.1.100), encoded by MetaCyc_GHDE_1138_MONOMER or MetaCyc_GHDE_3108_MONOMER or MetaCyc_GHDE_4971_MONOMER or MetaCyc_GHDE_4987_MONOMER or MetaCyc_GHDE_4989_MONOMER or MetaCyc_GHDE_5281_MONOMER or MetaCyc_GHDE_5558_MONOMER or MetaCyc_GHDE_6455_MONOMER.
- H(+) + NADPH + 5-dehydro-D-gluconate ⇌ D-gluconate + NADP(+) in the intracellular. D-Gluconate:NADP+ 5-oxidoreductase (EC 1.1.1.69), encoded by MetaCyc_GHDE_301_MONOMER. KEGG R01740.
- a quinone + NADPH ⇌ NADP(+) + semiquinone in the intracellular. NADPH2:quinone oxidoreductase (EC 1.6.5.5), encoded by MetaCyc_GHDE_377_MONOMER or MetaCyc_GHDE_3081_MONOMER. KEGG R02364.
- H(+) + NADPH + 3-oxo-docosapentaenoyl-CoA ⇌ NADP(+) + 3-hydroxy-docosapentaenoyl-CoA in the intracellular. MNXR62989_i (EC 1.1.1.100), encoded by MetaCyc_GHDE_1138_MONOMER or MetaCyc_GHDE_3108_MONOMER or MetaCyc_GHDE_4971_MONOMER or MetaCyc_GHDE_4987_MONOMER or MetaCyc_GHDE_4989_MONOMER or MetaCyc_GHDE_5281_MONOMER or MetaCyc_GHDE_5558_MONOMER or MetaCyc_GHDE_6455_MONOMER.
- H(+) + a 3-oxo-glutaryl-[acp] methyl ester + NADPH ⇌ a 3R-hydroxyglutaryl-[acp] methyl ester + NADP(+) in the intracellular. MNXR21506_i (EC 1.1.1.100), encoded by MetaCyc_GHDE_1138_MONOMER or MetaCyc_GHDE_3108_MONOMER or MetaCyc_GHDE_4971_MONOMER or MetaCyc_GHDE_4987_MONOMER or MetaCyc_GHDE_4989_MONOMER or MetaCyc_GHDE_5281_MONOMER or MetaCyc_GHDE_5558_MONOMER or MetaCyc_GHDE_6455_MONOMER.
- a 3R-hydroxyglutaryl-[acp] methyl ester ⇌ an enoylglutaryl-[acp] methyl ester + H2O in the intracellular. MNXR21507_i (EC 4.2.1.59), no gene assigned.
- H(+) + an enoylglutaryl-[acp] methyl ester + NADPH ⇌ a glutaryl-[acp] methyl ester + NADP(+) in the intracellular. MNXR21508_i (EC 1.3.1.10), no gene assigned.
- a 3-oxo-pimelyl-[acp] methyl ester + CO(2) + holo-[acyl-carrier protein] ⇌ a glutaryl-[acp] methyl ester + a malonyl-[acp] in the intracellular. MNXR37413_i (EC 2.3.1.41), no gene assigned.
- a cis,cis-delta11,23-3-oxo-C42:2-[acp] + CO(2) + holo-[acyl-carrier protein] ⇌ a cis,cis-delta9,21-C40:2-[acp] + a malonyl-[acp] in the intracellular. MNXR64070_i (EC 2.3.1.179), encoded by MetaCyc_GHDE_3718_MONOMER.
- a cis,cis-delta3,21-C40:2-[acp] + a malonyl-[acp] ⇌ a cis,cis-delta5,23-3-oxo-C42:2-[acp] + CO(2) + holo-[acyl-carrier protein] in the intracellular. MNXR64081_i (EC 2.3.1.179), encoded by MetaCyc_GHDE_3718_MONOMER.
- H(+) + a cis,cis-delta5,23-3-oxo-C42:2-[acp] + NADPH ⇌ a cis,cis-delta5,23-3-hydroxyC42:2-[acp] + NADP(+) in the intracellular. MNXR64024_i (EC 1.1.1.100), encoded by MetaCyc_GHDE_1138_MONOMER or MetaCyc_GHDE_3108_MONOMER or MetaCyc_GHDE_4971_MONOMER or MetaCyc_GHDE_4987_MONOMER or MetaCyc_GHDE_4989_MONOMER or MetaCyc_GHDE_5281_MONOMER or MetaCyc_GHDE_5558_MONOMER or MetaCyc_GHDE_6455_MONOMER.
- H(+) + NADPH + a 3-oxoacyl-[acp] ⇌ NADP(+) + a (3R)-3-hydroxyacyl-[acyl-carrier protein] in the intracellular. MNXR19616_i (EC 1.1.1.100), encoded by MetaCyc_GHDE_1138_MONOMER or MetaCyc_GHDE_3108_MONOMER or MetaCyc_GHDE_3925_MONOMER or MetaCyc_GHDE_4971_MONOMER or MetaCyc_GHDE_4987_MONOMER or MetaCyc_GHDE_4989_MONOMER or MetaCyc_GHDE_5281_MONOMER or MetaCyc_GHDE_5558_MONOMER or MetaCyc_GHDE_6360_MONOMER or MetaCyc_GHDE_6455_MONOMER.
- H2O + a trans-2-enoyl-[acyl-carrier protein] ⇌ a (3R)-3-hydroxyacyl-[acyl-carrier protein] in the intracellular. MNXR19611_i (EC 4.2.1.59), encoded by MetaCyc_GHDE_1735_MONOMER or MetaCyc_GHDE_3925_MONOMER or MetaCyc_GHDE_6360_MONOMER.
- H(+) + a 3-oxo-petroslinoyl-[acp] + NADPH ⇌ a (R)-3-hydroxypetroselinoyl-[acp] + NADP(+) in the intracellular. MNXR23888_i (EC 1.1.1.100), no gene assigned.
- a petrosel-2-enoyl-[acp] + H2O ⇌ a (R)-3-hydroxypetroselinoyl-[acp] in the intracellular. MNXR23889_i (EC 4.2.1.-), no gene assigned.
- H(+) + a cis-delta13-3-oxo-C32:1-[acp] + NADPH ⇌ a cis-delta13-3-hydroxyC32:1-[acp] + NADP(+) in the intracellular. MNXR64039_i (EC 1.1.1.100), no gene assigned.
- H(+) + a cis-delta15-3-oxo-C34:1-[acp] + NADPH ⇌ a cis-delta15-3-hydroxyC34:1-[acp] + NADP(+) in the intracellular. MNXR64051_i (EC 1.1.1.100), no gene assigned.
- H(+) + a cis,cis-delta19,37-3-oxo-C56:2-[acp] + NADPH ⇌ a cis,cis-delta19,37-3-hydroxy-C56:2-[acp] + NADP(+) in the intracellular. MNXR64059_i (EC 1.1.1.100), encoded by MetaCyc_GHDE_1138_MONOMER or MetaCyc_GHDE_3108_MONOMER or MetaCyc_GHDE_4971_MONOMER or MetaCyc_GHDE_4987_MONOMER or MetaCyc_GHDE_4989_MONOMER or MetaCyc_GHDE_5281_MONOMER or MetaCyc_GHDE_5558_MONOMER or MetaCyc_GHDE_6455_MONOMER.
- H(+) + a cis,cis-delta15,27-3-oxo-C46:2-[acp] + NADPH ⇌ a cis,cis-delta15,27-3-hydroxyC46:2-[acp] + NADP(+) in the intracellular. MNXR64065_i (EC 1.1.1.100), encoded by MetaCyc_GHDE_1138_MONOMER or MetaCyc_GHDE_3108_MONOMER or MetaCyc_GHDE_4971_MONOMER or MetaCyc_GHDE_4987_MONOMER or MetaCyc_GHDE_4989_MONOMER or MetaCyc_GHDE_5281_MONOMER or MetaCyc_GHDE_5558_MONOMER or MetaCyc_GHDE_6455_MONOMER.
- H(+) + a cis,cis-delta9,27-3-oxo-C46:2-[acp] + NADPH ⇌ a cis,cis-delta9,27-3-hydroxyC46:2-[acp] + NADP(+) in the intracellular. MNXR64073_i (EC 1.1.1.100), encoded by MetaCyc_GHDE_1138_MONOMER or MetaCyc_GHDE_3108_MONOMER or MetaCyc_GHDE_4971_MONOMER or MetaCyc_GHDE_4987_MONOMER or MetaCyc_GHDE_4989_MONOMER or MetaCyc_GHDE_5281_MONOMER or MetaCyc_GHDE_5558_MONOMER or MetaCyc_GHDE_6455_MONOMER.
- H(+) + a cis-delta7-3-oxo-C26:1-[acp] + NADPH ⇌ a cis-delta7-3-hydroxyC26:1-[acp] + NADP(+) in the intracellular. MNXR64052_i (EC 1.1.1.100), no gene assigned.
- H(+) + NADPH + a 3-oxo-myristoyl-[acp] ⇌ NADP(+) + an (3R)-3-hydroxymyristoyl-[acp] in the intracellular. MNXR23878_i (EC 1.1.1.100), no gene assigned.
- H2O + a trans tetradec-2-enoyl-[acp] ⇌ an (3R)-3-hydroxymyristoyl-[acp] in the intracellular. MNXR23879_i (EC 4.2.1.59), no gene assigned.
- H(+) + a 3-oxo-cis-Δ5-dodecenoyl-[acp] + NADPH ⇌ a 3R-hydroxy cis Δ5-dodecenoyl-[acp] + NADP(+) in the intracellular. MNXR24130_i (EC 1.1.1.100), encoded by MetaCyc_GHDE_1138_MONOMER or MetaCyc_GHDE_3108_MONOMER or MetaCyc_GHDE_4971_MONOMER or MetaCyc_GHDE_4987_MONOMER or MetaCyc_GHDE_4989_MONOMER or MetaCyc_GHDE_5281_MONOMER or MetaCyc_GHDE_5558_MONOMER or MetaCyc_GHDE_6455_MONOMER.
- a trans-Δ3-cis-Δ5-dodecenoyl-[acp] + H2O ⇌ a 3R-hydroxy cis Δ5-dodecenoyl-[acp] in the intracellular. MNXR24131_i (EC 4.2.1.59), no gene assigned.
- H(+) + a cis,cis-delta13,31-3-oxo-C50:2-[acp] + NADPH ⇌ a cis,cis-delta13,31-3-hydroxy C50:2-[acp] + NADP(+) in the intracellular. MNXR64011_i (EC 1.1.1.100), encoded by MetaCyc_GHDE_1138_MONOMER or MetaCyc_GHDE_3108_MONOMER or MetaCyc_GHDE_4971_MONOMER or MetaCyc_GHDE_4987_MONOMER or MetaCyc_GHDE_4989_MONOMER or MetaCyc_GHDE_5281_MONOMER or MetaCyc_GHDE_5558_MONOMER or MetaCyc_GHDE_6455_MONOMER.
- NADPH + a 3-oxo-behenoyl-[acp] ⇌ NADP(+) + a (R)-3-hydroxybehenoyl-[acp] in the intracellular. MNXR24442_i (EC 1.1.1.100), encoded by MetaCyc_GHDE_1138_MONOMER or MetaCyc_GHDE_3108_MONOMER or MetaCyc_GHDE_4971_MONOMER or MetaCyc_GHDE_4987_MONOMER or MetaCyc_GHDE_4989_MONOMER or MetaCyc_GHDE_5281_MONOMER or MetaCyc_GHDE_5558_MONOMER or MetaCyc_GHDE_6455_MONOMER.
- H2O + a trans-docos-2-enoyl-[acp] ⇌ a (R)-3-hydroxybehenoyl-[acp] in the intracellular. MNXR24505_i (EC 4.2.1.-), no gene assigned.
- H(+) + a cis,cis-delta9,21-3-oxo-C40:2-[acp] + NADPH ⇌ a cis,cis-delta9,21-3-hydroxyC40:2-[acp] + NADP(+) in the intracellular. MNXR64037_i (EC 1.1.1.100), encoded by MetaCyc_GHDE_1138_MONOMER or MetaCyc_GHDE_3108_MONOMER or MetaCyc_GHDE_4971_MONOMER or MetaCyc_GHDE_4987_MONOMER or MetaCyc_GHDE_4989_MONOMER or MetaCyc_GHDE_5281_MONOMER or MetaCyc_GHDE_5558_MONOMER or MetaCyc_GHDE_6455_MONOMER.
- H(+) + NADPH + a 3-oxo-decanoyl-[acp] ⇌ NADP(+) + an (R)-3-hydroxydecanoyl-[acp] in the intracellular. MNXR23871_i (EC 1.1.1.100), no gene assigned.
- H2O + a trans-Δ2-decenoyl-[acp] ⇌ an (R)-3-hydroxydecanoyl-[acp] in the intracellular. MNXR20342_i (EC 4.2.1.59), encoded by MetaCyc_GHDE_4991_MONOMER or MetaCyc_GHDE_5145_MONOMER or MetaCyc_GHDE_5396_MONOMER or MetaCyc_GHDE_5397_MONOMER.
- H(+) + a cis,cis-delta17,35-3-oxo-C54:2-[acp] + NADPH ⇌ a cis,cis-delta17,35-3-hydroxyC54:2-[acp] + NADP(+) in the intracellular. MNXR64025_i (EC 1.1.1.100), encoded by MetaCyc_GHDE_1138_MONOMER or MetaCyc_GHDE_3108_MONOMER or MetaCyc_GHDE_4971_MONOMER or MetaCyc_GHDE_4987_MONOMER or MetaCyc_GHDE_4989_MONOMER or MetaCyc_GHDE_5281_MONOMER or MetaCyc_GHDE_5558_MONOMER or MetaCyc_GHDE_6455_MONOMER.
- H(+) + a cis,cis-delta5,17-3-oxo-C36:2-[acp] + NADPH ⇌ a cis,cis-delta5,17-3-hydroxyC36:2[acp] + NADP(+) in the intracellular. MNXR64058_i (EC 1.1.1.100), encoded by MetaCyc_GHDE_1138_MONOMER or MetaCyc_GHDE_3108_MONOMER or MetaCyc_GHDE_4971_MONOMER or MetaCyc_GHDE_4987_MONOMER or MetaCyc_GHDE_4989_MONOMER or MetaCyc_GHDE_5281_MONOMER or MetaCyc_GHDE_5558_MONOMER or MetaCyc_GHDE_6455_MONOMER.
- H(+) + NADPH + a 3-oxo-dodecanoyl-[acp] ⇌ a (R)-3-hydroxydodecanoyl-[acp] + NADP(+) in the intracellular. MNXR23874_i (EC 1.1.1.100), no gene assigned.
- H2O + a trans dodec-2-enoyl-[acp] ⇌ a (R)-3-hydroxydodecanoyl-[acp] in the intracellular. MNXR23875_i (EC 4.2.1.59), encoded by MetaCyc_GHDE_3925_MONOMER or MetaCyc_GHDE_6360_MONOMER.
- H(+) + a cis,cis-delta11,23-3-oxo-C42:2-[acp] + NADPH ⇌ a cis,cis-delta11,23-3-hydroxyC42:2-[acp] + NADP(+) in the intracellular. MNXR64075_i (EC 1.1.1.100), encoded by MetaCyc_GHDE_1138_MONOMER or MetaCyc_GHDE_3108_MONOMER or MetaCyc_GHDE_4971_MONOMER or MetaCyc_GHDE_4987_MONOMER or MetaCyc_GHDE_4989_MONOMER or MetaCyc_GHDE_5281_MONOMER or MetaCyc_GHDE_5558_MONOMER or MetaCyc_GHDE_6455_MONOMER.
- H(+) + NADPH + an acetoacetyl-[acp] ⇌ NADP(+) + a (R)-3-hydroxybutanoyl-[acp] in the intracellular. MNXR23861_i (EC 1.1.1.100), encoded by MetaCyc_GHDE_1138_MONOMER or MetaCyc_GHDE_3108_MONOMER or MetaCyc_GHDE_3925_MONOMER or MetaCyc_GHDE_4971_MONOMER or MetaCyc_GHDE_4987_MONOMER or MetaCyc_GHDE_4989_MONOMER or MetaCyc_GHDE_5281_MONOMER or MetaCyc_GHDE_5558_MONOMER or MetaCyc_GHDE_6360_MONOMER or MetaCyc_GHDE_6455_MONOMER.
- H2O + a crotonyl-[acp] ⇌ a (R)-3-hydroxybutanoyl-[acp] in the intracellular. MNXR20006_i (EC 4.2.1.59), encoded by MetaCyc_GHDE_3925_MONOMER or MetaCyc_GHDE_6360_MONOMER.
- H(+) + NADPH + 3-oxo-eicosatrienoyl-CoA ⇌ NADP(+) + 3-hydroxy-eicosatrienoyl-CoA in the intracellular. MNXR62733_i (EC 1.1.1.100), encoded by MetaCyc_GHDE_1138_MONOMER or MetaCyc_GHDE_3108_MONOMER or MetaCyc_GHDE_4971_MONOMER or MetaCyc_GHDE_4987_MONOMER or MetaCyc_GHDE_4989_MONOMER or MetaCyc_GHDE_5281_MONOMER or MetaCyc_GHDE_5558_MONOMER or MetaCyc_GHDE_6455_MONOMER.
- H(+) + a cis-delta17-3-oxo-C36:1-[acp] + NADPH ⇌ a cis-delta17-3-hydroxyC36:1-[acp] + NADP(+) in the intracellular. MNXR64086_i (EC 1.1.1.100), no gene assigned.
- H(+) + NADPH + a 3-oxo-hexanoyl-[acp] ⇌ an (R)-3-hydroxyhexanoyl-[acp] + NADP(+) in the intracellular. MNXR23864_i (EC 1.1.1.100), no gene assigned.
- H2O + a trans hex-2-enoyl-[acp] ⇌ an (R)-3-hydroxyhexanoyl-[acp] in the intracellular. MNXR23865_i (EC 4.2.1.59), encoded by MetaCyc_GHDE_3925_MONOMER or MetaCyc_GHDE_6360_MONOMER.
- H(+) + a 3-oxo-cis-Δ9-hexadecenoyl-[acp] + NADPH ⇌ a 3R-hydroxy cis Δ9-hexadecenoyl-[acp] + NADP(+) in the intracellular. MNXR20969_i (EC 1.1.1.100), no gene assigned.
- a 3R-hydroxy cis Δ9-hexadecenoyl-[acp] ⇌ a trans-Δ3-cis-Δ9-hexadecenoyl-[acp] + H2O in the intracellular. MNXR20970_i (EC 4.2.1.59), no gene assigned.
- H(+) + a trans-Δ3-cis-Δ9-hexadecenoyl-[acp] + NADPH ⇌ NADP(+) + a palmitoleoyl-[acp] in the intracellular. MNXR20971_i (EC 1.3.1.10), no gene assigned.
- a 3-oxo-cis-vaccenoyl-[acp] + CO(2) + holo-[acyl-carrier protein] ⇌ a palmitoleoyl-[acp] + a malonyl-[acp] in the intracellular. MNXR36778_i (EC 2.3.1.179), encoded by MetaCyc_GHDE_3718_MONOMER.
- H2O + a palmitoleoyl-[acp] ⇌ H(+) + holo-[acyl-carrier protein] + palmitoleate in the intracellular. MNXR37888_i (EC 3.1.2.14), no gene assigned.
- CO(2) + an acetoacetyl-[acp] + holo-[acyl-carrier protein] ⇌ acetyl-[acyl-carrier protein] + a malonyl-[acp] in the intracellular. MNXR47463_i (EC 2.3.1.41), encoded by MetaCyc_GHDE_3925_MONOMER or MetaCyc_GHDE_6360_MONOMER.
- a cis,cis-delta15,33-C52:2-[acp] + a malonyl-[acp] ⇌ a cis,cis-delta17,35-3-oxo-C54:2-[acp] + CO(2) + holo-[acyl-carrier protein] in the intracellular. MNXR64090_i (EC 2.3.1.179), encoded by MetaCyc_GHDE_3718_MONOMER.
- a cis,cis-delta3,15-C34:2-[acp] + a malonyl-[acp] ⇌ a cis,cis-delta5,17-3-oxo-C36:2-[acp] + CO(2) + holo-[acyl-carrier protein] in the intracellular. MNXR64030_i (EC 2.3.1.179), encoded by MetaCyc_GHDE_3718_MONOMER.
- a cis,cis-delta11,23-C42:2-[acp] + a malonyl-[acp] ⇌ a cis,cis-delta13,25-3-oxo-C44:2-[acp] + CO(2) + holo-[acyl-carrier protein] in the intracellular. MNXR64046_i (EC 2.3.1.179), encoded by MetaCyc_GHDE_3718_MONOMER.
- H(+) + a cis,cis-delta13,25-3-oxo-C44:2-[acp] + NADPH ⇌ a cis,cis-delta13,25-3-hydroxyC44:2-[acp] + NADP(+) in the intracellular. MNXR64031_i (EC 1.1.1.100), encoded by MetaCyc_GHDE_1138_MONOMER or MetaCyc_GHDE_3108_MONOMER or MetaCyc_GHDE_4971_MONOMER or MetaCyc_GHDE_4987_MONOMER or MetaCyc_GHDE_4989_MONOMER or MetaCyc_GHDE_5281_MONOMER or MetaCyc_GHDE_5558_MONOMER or MetaCyc_GHDE_6455_MONOMER.
- H(+) + NADPH + a 3-oxo-docosapentaenoyl [acp] ⇌ NADP(+) + 3R-hydroxy-docosapentaenoyl [acp] in the intracellular. MNXR62742_i (EC 1.1.1.100), no gene assigned.
- H(+) + a cis,cis-delta7,25-3-oxo-C44:2-[acp] + NADPH ⇌ a cis,cis-delta7,25-3-hydroxyC44:2-[acp] + NADP(+) in the intracellular. MNXR64056_i (EC 1.1.1.100), encoded by MetaCyc_GHDE_1138_MONOMER or MetaCyc_GHDE_3108_MONOMER or MetaCyc_GHDE_4971_MONOMER or MetaCyc_GHDE_4987_MONOMER or MetaCyc_GHDE_4989_MONOMER or MetaCyc_GHDE_5281_MONOMER or MetaCyc_GHDE_5558_MONOMER or MetaCyc_GHDE_6455_MONOMER.
- H(+) + a cis-delta5-3-oxo-C24:1-[acp] + NADPH ⇌ a cis-delta5-3-hydroxyC24:1-[acp] + NADP(+) in the intracellular. MNXR64080_i (EC 1.1.1.100), no gene assigned.
- H(+) + a 3-oxo-stearoyl-[acp] + NADPH ⇌ a (R)-3-hydroxystearoyl-[acp] + NADP(+) in the intracellular. MNXR23932_i (EC 1.1.1.100), no gene assigned.
- a trans-octadec-2-enoyl-[acp] + H2O ⇌ a (R)-3-hydroxystearoyl-[acp] in the intracellular. MNXR23933_i (EC 4.2.1.59), no gene assigned.
- H(+) + a cis,cis-delta19,31-3-oxo-C50:2-[acp] + NADPH ⇌ a cis,cis-delta19,31-3-hydroxyC50:2-[acp] + NADP(+) in the intracellular. MNXR64091_i (EC 1.1.1.100), encoded by MetaCyc_GHDE_1138_MONOMER or MetaCyc_GHDE_3108_MONOMER or MetaCyc_GHDE_4971_MONOMER or MetaCyc_GHDE_4987_MONOMER or MetaCyc_GHDE_4989_MONOMER or MetaCyc_GHDE_5281_MONOMER or MetaCyc_GHDE_5558_MONOMER or MetaCyc_GHDE_6455_MONOMER.
- H(+) + a 3-oxo-pimelyl-[acp] methyl ester + NADPH ⇌ a 3R-hydroxypimelyl-[acp] methyl ester + NADP(+) in the intracellular. MNXR21510_i (EC 1.1.1.100), no gene assigned.
- a 3R-hydroxypimelyl-[acp] methyl ester ⇌ an enoylpimelyl-[acp] methyl ester + H2O in the intracellular. MNXR21511_i (EC 4.2.1.59), no gene assigned.
- H(+) + a cis,cis-delta7,19-3-oxo-C38:2-[acp] + NADPH ⇌ a cis,cis-delta7,19-3-hydroxyC38:2-[acp] + NADP(+) in the intracellular. MNXR64040_i (EC 1.1.1.100), encoded by MetaCyc_GHDE_1138_MONOMER or MetaCyc_GHDE_3108_MONOMER or MetaCyc_GHDE_4971_MONOMER or MetaCyc_GHDE_4987_MONOMER or MetaCyc_GHDE_4989_MONOMER or MetaCyc_GHDE_5281_MONOMER or MetaCyc_GHDE_5558_MONOMER or MetaCyc_GHDE_6455_MONOMER.
- H(+) + a cis,cis-delta21,39-3-oxo-C58:2-[acp] + NADPH ⇌ a cis,cis-delta21,39-3-hydroxyC58:2-[acp] + NADP(+) in the intracellular. MNXR64074_i (EC 1.1.1.100), encoded by MetaCyc_GHDE_1138_MONOMER or MetaCyc_GHDE_3108_MONOMER or MetaCyc_GHDE_4971_MONOMER or MetaCyc_GHDE_4987_MONOMER or MetaCyc_GHDE_4989_MONOMER or MetaCyc_GHDE_5281_MONOMER or MetaCyc_GHDE_5558_MONOMER or MetaCyc_GHDE_6455_MONOMER.
- H(+) + a cis,cis-delta11,29-3-oxo-C48:2-[acp] + NADPH ⇌ a cis,cis-delta11,29-3-hydroxy C48:2-[acp] + NADP(+) in the intracellular. MNXR64085_i (EC 1.1.1.100), encoded by MetaCyc_GHDE_1138_MONOMER or MetaCyc_GHDE_3108_MONOMER or MetaCyc_GHDE_4971_MONOMER or MetaCyc_GHDE_4987_MONOMER or MetaCyc_GHDE_4989_MONOMER or MetaCyc_GHDE_5281_MONOMER or MetaCyc_GHDE_5558_MONOMER or MetaCyc_GHDE_6455_MONOMER.
- H(+) + a 3-oxo-cis-Δ7-tetradecenoyl-[acp] + NADPH ⇌ a 3R-hydroxy cis Δ7-tetradecenoyl-[acp] + NADP(+) in the intracellular. MNXR20965_i (EC 1.1.1.100), encoded by MetaCyc_GHDE_1138_MONOMER or MetaCyc_GHDE_3108_MONOMER or MetaCyc_GHDE_4971_MONOMER or MetaCyc_GHDE_4987_MONOMER or MetaCyc_GHDE_4989_MONOMER or MetaCyc_GHDE_5281_MONOMER or MetaCyc_GHDE_5558_MONOMER or MetaCyc_GHDE_6455_MONOMER.
- a 3R-hydroxy cis Δ7-tetradecenoyl-[acp] ⇌ a trans-Δ3-cis-Δ7-tetradecenoyl-[acp] + H2O in the intracellular. MNXR20966_i (EC 4.2.1.59), no gene assigned.
- H(+) + a trans-Δ3-cis-Δ7-tetradecenoyl-[acp] + NADPH ⇌ a cis-Δ7-tetradecenoyl-[acp] + NADP(+) in the intracellular. MNXR20967_i (EC 1.3.1.10), no gene assigned.
- a 3-oxo-cis-Δ9-hexadecenoyl-[acp] + CO(2) + holo-[acyl-carrier protein] ⇌ a cis-Δ7-tetradecenoyl-[acp] + a malonyl-[acp] in the intracellular. MNXR37316_i (EC 2.3.1.41), no gene assigned.
- H(+) + holo-[acyl-carrier protein] + malonyl-CoA ⇌ CoA + a malonyl-[acp] in the intracellular. MNXR62017_i (EC 2.3.1.39), encoded by MetaCyc_GHDE_3716_MONOMER or MetaCyc_GHDE_3925_MONOMER or MetaCyc_GHDE_6360_MONOMER.
- a cis,cis-delta13,25-C44:2-[acp] + a malonyl-[acp] ⇌ a cis,cis-delta15,27-3-oxo-C46:2-[acp] + CO(2) + holo-[acyl-carrier protein] in the intracellular. MNXR64060_i (EC 2.3.1.179), encoded by MetaCyc_GHDE_3718_MONOMER.
- a cis,cis-delta17,29-C48:2-[acp] + a malonyl-[acp] ⇌ a cis,cis-delta19,31-3-oxo-C50:2-[acp] + CO(2) + holo-[acyl-carrier protein] in the intracellular. MNXR64087_i (EC 2.3.1.179), encoded by MetaCyc_GHDE_3718_MONOMER.
- a cis,cis-delta17,35-C54:2-[acp] + a malonyl-[acp] ⇌ a cis,cis-delta19,37-3-oxo-C56:2-[acp] + CO(2) + holo-[acyl-carrier protein] in the intracellular. MNXR64055_i (EC 2.3.1.179), encoded by MetaCyc_GHDE_3718_MONOMER.
- a palmitoyl-[acp] + a malonyl-[acp] ⇌ a 3-oxo-stearoyl-[acp] + CO(2) + holo-[acyl-carrier protein] in the intracellular. RXN3O-1803, no gene assigned.
- H(+) + a palmitoyl-[acp] + malonyl-CoA ⇌ a 3-oxo-stearoyl-[acp] + CoA + CO(2) in the intracellular. MNXR63788_i (EC 2.3.1.41), no gene assigned.
- H(+) + a 2(R)-hydroperoxy fatty acid ⇌ CO(2) + H2O + fatty aldehyde in the intracellular. MNXR63219_i, no gene assigned.
- H2O + fatty aldehyde + NAD(+) ⇌ H(+) + NADH(2-) + fatty acid anion in the intracellular. MNXR63220_i (EC 1.2.1.3), encoded by MetaCyc_GHDE_1833_MONOMER.
- H2O + 1,2-diacyl-sn-glycerol ⇌ H(+) + 2-acylglycerol + fatty acid anion in the intracellular. 1,2-Diacyl-sn-glycerol acylhydrolase (EC 3.1.1.-, 3.1.1.3), no gene assigned. KEGG R02688.
- 2-acylglycerol ⇌ a monoacylglycerol in the intracellular. MNXR63184_i, no gene assigned.
- H2O + acyl-CoA ⇌ H(+) + CoA + fatty acid anion in the intracellular. Acyl-CoA hydrolase (EC 3.1.2.18, 3.1.2.19, 3.1.2.20), encoded by MetaCyc_GHDE_2946_MONOMER or MetaCyc_GHDE_2948_MONOMER or MetaCyc_GHDE_3386_MONOMER or MetaCyc_GHDE_4563_MONOMER or MetaCyc_GHDE_4961_MONOMER or MetaCyc_GHDE_4982_MONOMER. KEGG R00383.
- H2O + aldehyde + NADP(+) ⇌ 2 H(+) + NADPH + fatty acid anion in the intracellular. aldehyde:NADP+ oxidoreductase (EC 1.2.1.4, 1.2.1.5), encoded by MetaCyc_GHDE_6362_MONOMER or MetaCyc_GHDE_532_MONOMER or MetaCyc_GHDE_785_MONOMER or MetaCyc_GHDE_805_MONOMER or MetaCyc_GHDE_849_MONOMER or MetaCyc_GHDE_852_MONOMER or MetaCyc_GHDE_862_MONOMER or MetaCyc_GHDE_1120_MONOMER or MetaCyc_GHDE_1198_MONOMER or MetaCyc_GHDE_1843_MONOMER or MetaCyc_GHDE_3423_MONOMER or MetaCyc_GHDE_4476_MONOMER or MetaCyc_GHDE_4733_MONOMER or MetaCyc_GHDE_5001_MONOMER or MetaCyc_GHDE_5285_MONOMER or MetaCyc_GHDE_5297_MONOMER or MetaCyc_GHDE_5584_MONOMER or MetaCyc_GHDE_5627_MONOMER or MetaCyc_GHDE_5637_MONOMER or MetaCyc_GHDE_5801_MONOMER. KEGG R00634.
- H(+) + fatty acid anion + phosphate ⇌ acyl monophosphate + H2O in the intracellular. Acyl phosphate phosphohydrolase (EC 3.6.1.7), encoded by MetaCyc_GHDE_2463_MONOMER. KEGG R00539.
- acetate + a 2,3,4-saturated fatty acyl CoA ⇌ acetyl-CoA(4-) + fatty acid anion in the intracellular. MNXR61847_i (EC 2.8.3.8), encoded by MetaCyc_GHDE_5670_MONOMER.
- H2O + monocarboxylic acid amide ⇌ H(+) + NH4(+) + fatty acid anion in the intracellular. Monocarboxylic acid amide amidohydrolase (EC 3.5.1.4), encoded by MetaCyc_GHDE_150_MONOMER or MetaCyc_GHDE_157_MONOMER or MetaCyc_GHDE_3775_MONOMER or MetaCyc_GHDE_3918_MONOMER or MetaCyc_GHDE_4313_MONOMER or MetaCyc_GHDE_5783_MONOMER or MetaCyc_GHDE_5867_MONOMER or MetaCyc_GHDE_5883_MONOMER or MetaCyc_GHDE_5953_MONOMER or MetaCyc_GHDE_5967_MONOMER or MetaCyc_GHDE_502_MONOMER or MetaCyc_GHDE_5995_MONOMER. KEGG R03909.
- N-acyl-sphinganine + H2O ⇌ sphinganine + fatty acid anion in the intracellular. RXN-13733, encoded by MetaCyc_GHDE_781_MONOMER.
- H(+) + fatty acid anion + a primary alcohol ⇌ carboxylic ester + H2O in the intracellular. Carboxylic-ester hydrolase (EC 3.1.1.1), encoded by MetaCyc_GHDE_3692_MONOMER or MetaCyc_GHDE_241_MONOMER or MetaCyc_GHDE_487_MONOMER or MetaCyc_GHDE_4065_MONOMER or MetaCyc_GHDE_4510_MONOMER or MetaCyc_GHDE_4511_MONOMER or MetaCyc_GHDE_5777_MONOMER. KEGG R00630.
- 2 H(+) + H2O + dioxygen + 4-Imidazolone-5-propanoate ⇌ NH4(+) + formate + 4-oxoglutaramate in the intracellular. MNXR63351_i, no gene assigned.
- H2O + formyl-L-methionyl peptide ⇌ H(+) + formate + methionyl peptide in the intracellular. Formyl-L-methionyl peptide amidohydrolase (EC 3.5.1.88), encoded by MetaCyc_GHDE_1511_MONOMER or MetaCyc_GHDE_2047_MONOMER. KEGG R05635.
- H2O + formyl-isoglutamine ⇌ formate + L-isoglutamine in the intracellular. MNXR22864_i, no gene assigned.
- H2O + N-formylkynurenine ⇌ 3 H(+) + L-kynurenine zwitterion + formate in the intracellular. MNXR37029_i (EC 3.5.1.9), encoded by MetaCyc_GHDE_5537_MONOMER.
- H(+) + N(2)-formyl-N(1)-(5-phospho-D-ribosyl)glycinamide(2-) + ADP + phosphate ⇌ ATP + formate + N(1)-(5-phospho-D-ribosyl)glycinamide(1-) in the intracellular. glycinamide ribonucleotide transformylase (EC 2.1.2.-), encoded by MetaCyc_GHDE_1457_MONOMER. KEGG R06974.
- a 14alpha-methylsteroid: + 3 dioxygen + 3 NADPH + 2 H(+) ⇌ a delta14steroid: + formate + 4 H2O + 3 NADP(+) in the intracellular. RXN-13961, encoded by MetaCyc_GHDE_3418_MONOMER.
- 2 H(+) + 4α,14α-dimethyl-5α-cholesta-8,24-dien-3β-ol + 3 dioxygen + 3 NADPH ⇌ 4α-methyl-5α-cholesta-8,14,24-trien-3β-ol + 4 H2O + formate + 3 NADP(+) in the intracellular. MNXR21770_i (EC 1.14.13.70), no gene assigned.
- dioxygen + NADPH + 14-oxolanosterol ⇌ 4,4-dimethyl-5alpha-cholesta-8,14,24-trien-3beta-ol + H2O + formate + NADP(+) in the intracellular. MNXR24664_i, encoded by MetaCyc_GHDE_3418_MONOMER.
- 2 H(+) + 3 dioxygen + 3 NADPH + lanosterol ⇌ 4,4-dimethyl-5alpha-cholesta-8,14,24-trien-3beta-ol + 4 H2O + formate + 3 NADP(+) in the intracellular. MNXR64095_i (EC 1.14.13.70), no gene assigned.
- H2O + formate + NADP(+) + 4,4-dimethyl-5-α-cholesta-8,14-dien-3-β-ol ⇌ 4,4-dimethyl-14α-formyl-5α-cholesta-8-en-3β-ol + dioxygen + NADPH in the intracellular. MNXR24631_i, encoded by MetaCyc_GHDE_3418_MONOMER.
- H(+) + 4,4-dimethyl-14α-hydroxymethyl-5α-cholesta-8-en-3β-ol + dioxygen + NADPH ⇌ 4,4-dimethyl-14α-formyl-5α-cholesta-8-en-3β-ol + 2 H2O + NADP(+) in the intracellular. MNXR24630_i, encoded by MetaCyc_GHDE_3418_MONOMER.
- H(+) + a 3-oxo-cis-vaccenoyl-[acp] + NADPH ⇌ a (R)-3-hydroxy-cis-vaccenoyl-[acp] + NADP(+) in the intracellular. MNXR23892_i (EC 1.1.1.100), no gene assigned.
- a (R)-3-hydroxy-cis-vaccenoyl-[acp] ⇌ a cis-vaccen-2-enoyl-[acp] + H2O in the intracellular. MNXR23893_i (EC 4.2.1.59), no gene assigned.
- H(+) + a cis-vaccen-2-enoyl-[acp] + NADPH ⇌ a cis-vaccenoyl-[acp] + NADP(+) in the intracellular. MNXR23894_i, no gene assigned.
- H(+) + cis-vaccenate + holo-[acyl-carrier protein] ⇌ a cis-vaccenoyl-[acp] + H2O in the intracellular. MNXR37890_i (EC 3.1.2.14), no gene assigned.
- H(+) + a cis-delta19-3-oxo-C38:1-[acp] + NADPH ⇌ a cis-delta19-3-hydroxyC38:1-[acp] + NADP(+) in the intracellular. MNXR64012_i (EC 1.1.1.100), no gene assigned.
- H(+) + a cis-delta21-3-oxo-C40:1-[acp] + NADPH ⇌ a cis-delta21-3-hydroxyC40:1-[acp] + NADP(+) in the intracellular. MNXR64043_i (EC 1.1.1.100), no gene assigned.
- H(+) + a cis-delta11-3-oxo-C30:1-[acp] + NADPH ⇌ a cis-delta11-3-hydroxyC30:1-[acp] + NADP(+) in the intracellular. MNXR64021_i (EC 1.1.1.100), no gene assigned.
- H(+) + a cis-delta9-3-oxo-C28:1-[acp] + NADPH ⇌ a cis-delta9-3-hydroxyC28:1-[acp] + NADP(+) in the intracellular. MNXR64035_i (EC 1.1.1.100), no gene assigned.
- H(+) + a cis,cis-delta17,29-3-oxo-C48:2-[acp] + NADPH ⇌ a cis,cis-delta17,29-3-hydroxyC48:2-[acp] + NADP(+) in the intracellular. MNXR64079_i (EC 1.1.1.100), encoded by MetaCyc_GHDE_1138_MONOMER or MetaCyc_GHDE_3108_MONOMER or MetaCyc_GHDE_4971_MONOMER or MetaCyc_GHDE_4987_MONOMER or MetaCyc_GHDE_4989_MONOMER or MetaCyc_GHDE_5281_MONOMER or MetaCyc_GHDE_5558_MONOMER or MetaCyc_GHDE_6455_MONOMER.
- H(+) + NADH(2-) + acetyl-CoA(4-) + NADPH + malonyl-CoA ⇌ CoA + CO(2) + acyl-CoA + NADP(+) + NAD(+) in the intracellular. MNXR61944_i (EC 2.3.1.86), encoded by MetaCyc_GHDE_6360_MONOMER.
- diphosphate(3-) + AMP + acyl-CoA ⇌ CoA + ATP + oleate in the intracellular. MNXR22988_i (EC 6.2.1.3), encoded by MetaCyc_GHDE_6466_MONOMER or MetaCyc_GHDE_6473_MONOMER or MetaCyc_GHDE_6389_MONOMER or MetaCyc_GHDE_6390_MONOMER or MetaCyc_GHDE_88_MONOMER or MetaCyc_GHDE_126_MONOMER or MetaCyc_GHDE_223_MONOMER or MetaCyc_GHDE_246_MONOMER or MetaCyc_GHDE_382_MONOMER or MetaCyc_GHDE_452_MONOMER or MetaCyc_GHDE_467_MONOMER or MetaCyc_GHDE_665_MONOMER or MetaCyc_GHDE_790_MONOMER or MetaCyc_GHDE_791_MONOMER or MetaCyc_GHDE_825_MONOMER or MetaCyc_GHDE_860_MONOMER or MetaCyc_GHDE_907_MONOMER or MetaCyc_GHDE_1401_MONOMER or MetaCyc_GHDE_1586_MONOMER or MetaCyc_GHDE_2263_MONOMER or MetaCyc_GHDE_2585_MONOMER or MetaCyc_GHDE_3316_MONOMER or MetaCyc_GHDE_4059_MONOMER or MetaCyc_GHDE_4151_MONOMER or MetaCyc_GHDE_4171_MONOMER or MetaCyc_GHDE_4229_MONOMER or MetaCyc_GHDE_4239_MONOMER or MetaCyc_GHDE_4391_MONOMER or MetaCyc_GHDE_4547_MONOMER or MetaCyc_GHDE_4556_MONOMER or MetaCyc_GHDE_4735_MONOMER or MetaCyc_GHDE_4754_MONOMER or MetaCyc_GHDE_4964_MONOMER or MetaCyc_GHDE_4972_MONOMER or MetaCyc_GHDE_4981_MONOMER or MetaCyc_GHDE_4985_MONOMER or MetaCyc_GHDE_4994_MONOMER or MetaCyc_GHDE_5073_MONOMER or MetaCyc_GHDE_5160_MONOMER or MetaCyc_GHDE_5161_MONOMER or MetaCyc_GHDE_5229_MONOMER or MetaCyc_GHDE_5244_MONOMER or MetaCyc_GHDE_5267_MONOMER or MetaCyc_GHDE_5274_MONOMER or MetaCyc_GHDE_5283_MONOMER or MetaCyc_GHDE_5409_MONOMER or MetaCyc_GHDE_5566_MONOMER or MetaCyc_GHDE_5571_MONOMER or MetaCyc_GHDE_5652_MONOMER or MetaCyc_GHDE_5671_MONOMER or MetaCyc_GHDE_5693_MONOMER or MetaCyc_GHDE_5755_MONOMER or MetaCyc_GHDE_5814_MONOMER or MetaCyc_GHDE_5988_MONOMER or MetaCyc_GHDE_953_MONOMER or MetaCyc_GHDE_970_MONOMER or MetaCyc_GHDE_3414_MONOMER or MetaCyc_GHDE_3627_MONOMER or MetaCyc_GHDE_4091_MONOMER or MetaCyc_GHDE_4159_MONOMER.
- diphosphate(3-) + AMP + oleoyl-CoA(4-) ⇌ CoA + ATP + oleate in the intracellular. MNXR2010_i (EC 6.2.1.3), encoded by MetaCyc_GHDE_6466_MONOMER or MetaCyc_GHDE_6473_MONOMER or MetaCyc_GHDE_6389_MONOMER or MetaCyc_GHDE_6390_MONOMER or MetaCyc_GHDE_88_MONOMER or MetaCyc_GHDE_126_MONOMER or MetaCyc_GHDE_223_MONOMER or MetaCyc_GHDE_246_MONOMER or MetaCyc_GHDE_382_MONOMER or MetaCyc_GHDE_452_MONOMER or MetaCyc_GHDE_467_MONOMER or MetaCyc_GHDE_665_MONOMER or MetaCyc_GHDE_790_MONOMER or MetaCyc_GHDE_791_MONOMER or MetaCyc_GHDE_825_MONOMER or MetaCyc_GHDE_860_MONOMER or MetaCyc_GHDE_907_MONOMER or MetaCyc_GHDE_1401_MONOMER or MetaCyc_GHDE_1586_MONOMER or MetaCyc_GHDE_2263_MONOMER or MetaCyc_GHDE_2585_MONOMER or MetaCyc_GHDE_3316_MONOMER or MetaCyc_GHDE_4059_MONOMER or MetaCyc_GHDE_4151_MONOMER or MetaCyc_GHDE_4171_MONOMER or MetaCyc_GHDE_4229_MONOMER or MetaCyc_GHDE_4239_MONOMER or MetaCyc_GHDE_4391_MONOMER or MetaCyc_GHDE_4547_MONOMER or MetaCyc_GHDE_4556_MONOMER or MetaCyc_GHDE_4735_MONOMER or MetaCyc_GHDE_4754_MONOMER or MetaCyc_GHDE_4964_MONOMER or MetaCyc_GHDE_4972_MONOMER or MetaCyc_GHDE_4981_MONOMER or MetaCyc_GHDE_4985_MONOMER or MetaCyc_GHDE_4994_MONOMER or MetaCyc_GHDE_5073_MONOMER or MetaCyc_GHDE_5160_MONOMER or MetaCyc_GHDE_5161_MONOMER or MetaCyc_GHDE_5229_MONOMER or MetaCyc_GHDE_5244_MONOMER or MetaCyc_GHDE_5267_MONOMER or MetaCyc_GHDE_5274_MONOMER or MetaCyc_GHDE_5283_MONOMER or MetaCyc_GHDE_5409_MONOMER or MetaCyc_GHDE_5566_MONOMER or MetaCyc_GHDE_5571_MONOMER or MetaCyc_GHDE_5652_MONOMER or MetaCyc_GHDE_5671_MONOMER or MetaCyc_GHDE_5693_MONOMER or MetaCyc_GHDE_5755_MONOMER or MetaCyc_GHDE_5814_MONOMER or MetaCyc_GHDE_5988_MONOMER or MetaCyc_GHDE_953_MONOMER or MetaCyc_GHDE_970_MONOMER or MetaCyc_GHDE_3414_MONOMER or MetaCyc_GHDE_3627_MONOMER or MetaCyc_GHDE_4091_MONOMER or MetaCyc_GHDE_4159_MONOMER.